Pathway: Terpenoid backbone biosynthesis - Tropheryma whipplei TW08/27
KEGG pathway tws00900
Organism: Tropheryma whipplei TW08/27 (Prokaryotes > Bacteria > Actinomycetota > Tropheryma)
Genes are placed on KEGG's reference pathway by orthology. The organism may not use every step.
Class: Metabolism > Metabolism of terpenoids and polyketides

Terpenoids, also known as isoprenoids, are a large class of natural products consisting of isoprene (C5) units. There are two biosynthetic pathways, the mevalonate pathway and the non-mevalonate pathway or the MEP/DOXP pathway, for the terpenoid building blocks: isopentenyl diphosphate (IPP) and dimethylallyl diphosphate (DMAPP). The action of prenyltransferases then generates higher-order building blocks: geranyl diphosphate (GPP), farsenyl diphosphate (FPP), and geranylgeranyl diphosphate (GGPP), which are the precursors of monoterpenoids (C10), sesquiterpenoids (C15), and diterpenoids (C20), respectively. Condensation of these building blocks gives rise to the precursors of sterols (C30) and carotenoids (C40). The MEP/DOXP pathway is absent in higher animals and fungi, but in green plants the MEP/DOXP and mevalonate pathways co-exist in separate cellular compartments. The MEP/DOXP pathway, operating in the plastids, is responsible for the formation of essential oil monoterpenes and linalyl acetate, some sesquiterpenes, diterpenes, and carotenoids and phytol. The mevalonate pathway, operating in the cytosol, gives rise to triterpenes, sterols, and most sesquiterpenes.

## C5 isoprenoid biosynthesis, non-mevalonate pathway (module M00096, partly present)
Step 1: D-Glyceraldehyde 3-phosphate + Pyruvate <=> 1-Deoxy-D-xylulose 5-phosphate. Pyruvate + D-Glyceraldehyde 3-phosphate <=> 1-Deoxy-D-xylulose 5-phosphate + CO2 (R05636, EC 2.2.1.7). Catalysed by 1-deoxy-D-xylulose-5-phosphate synthase: Dxs (TW280).
Step 2: 1-Deoxy-D-xylulose 5-phosphate => 2-C-Methyl-D-erythritol 4-phosphate. 2-C-Methyl-D-erythritol 4-phosphate + NADP+ <=> 1-Deoxy-D-xylulose 5-phosphate + NADPH + H+ (R05688, EC 1.1.1.267). Catalysed by 1-deoxy-D-xylulose-5-phosphate reductoisomerase: dxr (TW099).
Step 3: 2-C-Methyl-D-erythritol 4-phosphate => 4-(Cytidine 5'-diphospho)-2-C-methyl-D-erythritol. 2-C-Methyl-D-erythritol 4-phosphate + CTP <=> 4-(Cytidine 5'-diphospho)-2-C-methyl-D-erythritol + Diphosphate (R05633, EC 2.7.7.60). Catalysed by 2-C-methyl-D-erythritol 4-phosphate cytidylyltransferase / 2-C-methyl-D-erythritol 2,4-cyclodiphosphate synthase: TW422.
Step 4: 4-(Cytidine 5'-diphospho)-2-C-methyl-D-erythritol => 2-Phospho-4-(cytidine 5'-diphospho)-2-C-methyl-D-erythritol. 4-(Cytidine 5'-diphospho)-2-C-methyl-D-erythritol + ATP <=> 2-Phospho-4-(cytidine 5'-diphospho)-2-C-methyl-D-erythritol + ADP (R05634, EC 2.7.1.148). Catalysed by 4-diphosphocytidyl-2-C-methyl-D-erythritol kinase: ispE (TW159).
Step 5: 2-Phospho-4-(cytidine 5'-diphospho)-2-C-methyl-D-erythritol => 2-C-Methyl-D-erythritol 2,4-cyclodiphosphate. 2-Phospho-4-(cytidine 5'-diphospho)-2-C-methyl-D-erythritol <=> 2-C-Methyl-D-erythritol 2,4-cyclodiphosphate + CMP (R05637, EC 4.6.1.12). Catalysed by 2-C-methyl-D-erythritol 4-phosphate cytidylyltransferase / 2-C-methyl-D-erythritol 2,4-cyclodiphosphate synthase: TW422.
Step 6: 2-C-Methyl-D-erythritol 2,4-cyclodiphosphate => 1-Hydroxy-2-methyl-2-butenyl 4-diphosphate. 2-C-Methyl-D-erythritol 2,4-cyclodiphosphate + 2 Reduced ferredoxin <=> 1-Hydroxy-2-methyl-2-butenyl 4-diphosphate + H2O + 2 Oxidized ferredoxin (R08689, EC 1.17.7.1). Catalysed by (E)-4-hydroxy-3-methylbut-2-enyl-diphosphate synthase: ispG (TW586). Alternatively: 1-Hydroxy-2-methyl-2-butenyl 4-diphosphate + H2O + Oxidized flavodoxin <=> 2-C-Methyl-D-erythritol 2,4-cyclodiphosphate + Reduced flavodoxin (R10859, EC 1.17.7.3). Catalysed by (E)-4-hydroxy-3-methylbut-2-enyl-diphosphate synthase: ispG.
Step 7: 1-Hydroxy-2-methyl-2-butenyl 4-diphosphate => Isopentenyl diphosphate. 1-Hydroxy-2-methyl-2-butenyl 4-diphosphate + 2 Reduced ferredoxin + 2 H+ <=> Isopentenyl diphosphate + 2 Oxidized ferredoxin + H2O (R05884, EC 1.17.7.4). Catalysed by 4-hydroxy-3-methylbut-2-en-1-yl diphosphate reductase: ispH (TW664).
Step 8: Isopentenyl diphosphate <=> Dimethylallyl diphosphate. Reaction R01123. No gene is listed for this step.

## C10-C20 isoprenoid biosynthesis, bacteria (module M00364, partly present)
Step 1: Dimethylallyl diphosphate + Isopentenyl diphosphate => Geranyl diphosphate. Dimethylallyl diphosphate + Isopentenyl diphosphate <=> Diphosphate + Geranyl diphosphate (R01658, EC 2.5.1.1). Catalysed by geranylgeranyl diphosphate synthase, type I: TW554.
Step 2: Geranyl diphosphate + Isopentenyl diphosphate => trans,trans-Farnesyl diphosphate. Geranyl diphosphate + Isopentenyl diphosphate <=> Diphosphate + trans,trans-Farnesyl diphosphate (R02003, EC 2.5.1.10). Catalysed by geranylgeranyl diphosphate synthase, type I: TW554.
Step 3: trans,trans-Farnesyl diphosphate + Isopentenyl diphosphate => Geranylgeranyl diphosphate. trans,trans-Farnesyl diphosphate + Isopentenyl diphosphate <=> Diphosphate + Geranylgeranyl diphosphate (R02061, EC 2.5.1.29). Catalysed by geranylgeranyl diphosphate synthase, type I: TW554.

## Further reactions
  Geranyl diphosphate + Isopentenyl diphosphate => 2-cis,6-trans-Farnesyl diphosphate. Geranyl diphosphate + Isopentenyl diphosphate <=> 2-cis,6-trans-Farnesyl diphosphate + Diphosphate (R08528, EC 2.5.1.68). Catalysed by short-chain Z-isoprenyl diphosphate synthase: uppS1 (TW440).
  1-Hydroxy-2-methyl-2-butenyl 4-diphosphate => Dimethylallyl diphosphate. Dimethylallyl diphosphate + 2 Oxidized ferredoxin + H2O <=> 1-Hydroxy-2-methyl-2-butenyl 4-diphosphate + 2 Reduced ferredoxin + 2 H+ (R08210, EC 1.17.7.4). Catalysed by 4-hydroxy-3-methylbut-2-en-1-yl diphosphate reductase: ispH.
  trans,trans-Farnesyl diphosphate => di-trans,poly-cis-Undecaprenyl diphosphate. trans,trans-Farnesyl diphosphate + 8 Isopentenyl diphosphate <=> di-trans,poly-cis-Undecaprenyl diphosphate + 8 Diphosphate (R06447, EC 2.5.1.31). Catalysed by undecaprenyl diphosphate synthase: uppS2 (TW486).
